Skeletal Muscle ['T3(81427)'] (ACabbia/tissueModels-distance): Vitamin B6 metabolism
Organism: an organism or community that the file does not name
4 reactions and 1 gene.
The model file names no subsystems; reactions are grouped by the subsystem or pathway that their identifiers have in BiGG, VMH, KEGG or MetaCyc, so a group may be only a fragment of its pathway.

1. pyridoxine 5-phosphate oxidase
   dioxygen + pyridoxine 5'-phosphate(2-) -> hydrogen peroxide + pyridoxal 5'-phosphate(2-)  (cytoplasm)
   Genes: HGNC:30260

2. pyridoxamine 5-phosphate oxidase
   H2O + dioxygen + pyridoxamine 5'-phosphate(1-) -> hydrogen peroxide + ammonium + pyridoxal 5'-phosphate(2-)  (cytoplasm)
   Genes: HGNC:30260

3. Pyridoxamine:oxygen oxidoreductase (deaminating) Vitamin B6 metabolism EC:1.4.3.5
   H2O + dioxygen + pyridoxaminium(1+) -> hydrogen peroxide + ammonium + pyridoxal  (cytoplasm)
   Genes: HGNC:30260

4. Pyridoxine:oxygen oxidoreductase (deaminating) Vitamin B6 metabolism EC:1.1.3.12
   dioxygen + pyridoxine -> hydrogen peroxide + pyridoxal  (cytoplasm)
   Genes: HGNC:30260